Path2Models BMID000000140227: Tyrosine metabolism
Organism: Burkholderia mallei (strain NCTC 10247)
25 reactions and 53 genes.
The model assigns no subsystems; reactions are grouped by the KEGG pathway of their KEGG reaction, so a group may be only a fragment of its pathway. Arrows are two-way because the pipeline did not curate directions.

1. Succinate-semialdehyde:NADP+ oxidoreductase, EC 1.2.1.16, 1.2.1.79
   2 H(+) + succinate(2-) + NADPH <=> 4-oxobutanoate + H2O + NADP(+)  (intracellular)
   Genes: BMA10247_A0808 or MetaCyc_GH97_4341_MONOMER

2. 5-carboxymethyl-2-hydroxymuconic-semialdehyde:NADP+ oxidoreductase, EC 1.1.1.312, 1.2.1.45
   H(+) + H(+) + (3E)-5-oxopent-3-ene-1,2,5-tricarboxylate + NADPH <=> 5-Carboxymethyl-2-hydroxymuconic semialdehyde + H2O + NADP(+)  (intracellular)
   Genes: BMA10247_A1511

3. 3,4-Dihydroxyphenylacetate:oxygen 2,3-oxidoreductase (decyclizing), EC 1.13.11.15
   H(+) + 5-Carboxymethyl-2-hydroxymuconic semialdehyde <=> dioxygen + (3,4-dihydroxyphenyl)acetate  (intracellular)
   Genes: BMA10247_A1510 or MetaCyc_GH97_5034_MONOMER

4. 3,4-Dihydroxyphenylacetaldehyde:NAD+ oxidoreductase, EC 1.2.1.29, 1.2.1.3, 1.2.1.5
   2 H(+) + NADH(2-) + (3,4-dihydroxyphenyl)acetate <=> 3,4-dihydroxyphenylacetaldehyde + H2O + NAD(+)  (intracellular)
   Genes: MetaCyc_GH97_4409_MONOMER or MetaCyc_GH97_1060_MONOMER or MetaCyc_GH97_4378_MONOMER or MetaCyc_GH97_4511_MONOMER

5. Succinate-semialdehyde:NAD+ oxidoreductase, EC 1.2.1.16, 1.2.1.24
   2 H(+) + NADH(2-) + succinate(2-) <=> 4-oxobutanoate + H2O + NAD(+)  (intracellular)
   Genes: BMA10247_A0808

6. 3,4-dihydroxyphenylethyleneglycol:NAD+ oxidoreductase, EC 1.1.1.1
   3,4-dihydroxyphenylethyleneglycol + NAD(+) <=> H(+) + NADH(2-) + 3,4-dihydroxymandelaldehyde  (intracellular)
   Genes: BMA10247_0070 or BMA10247_A0157 or BMA10247_A0189 or MetaCyc_GH97_714_MONOMER or MetaCyc_GH97_1863_MONOMER or MetaCyc_GH97_3431_MONOMER or MetaCyc_GH97_70_MONOMER or MetaCyc_GH97_3693_MONOMER or MetaCyc_GH97_3725_MONOMER or MetaCyc_GH97_5237_MONOMER

7. 3,4-Dihydroxymandelaldehyde:NAD+ oxidoreductase, EC 1.2.1.3, 1.2.1.5
   H(+) + H(+) + NADH(2-) + 3,4-dihydroxymandelate <=> 3,4-dihydroxymandelaldehyde + H2O + NAD(+)  (intracellular)
   Genes: MetaCyc_GH97_4409_MONOMER or MetaCyc_GH97_1060_MONOMER or MetaCyc_GH97_4378_MONOMER or MetaCyc_GH97_4511_MONOMER

8. 5-carboxymethyl-2-hydroxymuconic-semialdehyde:NAD+ oxidoreductase, EC 1.1.1.312, 1.2.1.45, 1.2.1.60
   2 H(+) + NADH(2-) + (3E)-5-oxopent-3-ene-1,2,5-tricarboxylate <=> 5-Carboxymethyl-2-hydroxymuconic semialdehyde + H2O + NAD(+)  (intracellular)
   Genes: BMA10247_A1511 or MetaCyc_GH97_5035_MONOMER

9. 4-Hydroxyphenylethanol:NAD+ oxidoreductase, EC 1.1.1.1, 1.1.1.90
   H(+) + NADH(2-) + (4-hydroxyphenyl)acetaldehyde <=> 2-(4-hydroxyphenyl)ethanol + NAD(+)  (intracellular)
   Genes: MetaCyc_GH97_714_MONOMER or MetaCyc_GH97_1863_MONOMER or MetaCyc_GH97_3431_MONOMER or MetaCyc_GH97_70_MONOMER or MetaCyc_GH97_3693_MONOMER or MetaCyc_GH97_3725_MONOMER or MetaCyc_GH97_5237_MONOMER

10. 3-Methoxy-4-hydroxyphenylglycolaldehyde:NAD+ oxidoreductase, EC 1.2.1.3, 1.2.1.5
   2 H(+) + NADH(2-) + vanillylmandelate <=> 3-methoxy-4-hydroxyphenylglycolaldehyde + H2O + NAD(+)  (intracellular)
   Genes: MetaCyc_GH97_4409_MONOMER or MetaCyc_GH97_1060_MONOMER or MetaCyc_GH97_4378_MONOMER or MetaCyc_GH97_4511_MONOMER

11. 4-Hydroxyphenylpyruvate:oxygen oxidoreductase (hydroxylating,decarboxylating), EC 1.13.11.27
   CO(2) + homogentisate <=> 3-(4-hydroxyphenyl)pyruvate + dioxygen  (intracellular)
   Genes: BMA10247_3528 or BMA10247_A0891 or MetaCyc_GH97_3512_MONOMER or MetaCyc_GH97_4423_MONOMER

12. L-tyrosine:2-oxoglutarate aminotransferase, EC 2.6.1.1, 2.6.1.5, 2.6.1.57, 2.6.1.9
   2-oxoglutarate + L-tyrosine zwitterion <=> 3-(4-hydroxyphenyl)pyruvate + L-glutamate  (intracellular)
   Genes: BMA10247_2764 or BMA10247_2927 or BMA10247_A0916 or BMA10247_A1762 or MetaCyc_GH97_4448_MONOMER or MetaCyc_GH97_5281_MONOMER

13. L-Tyrosine:oxygen oxidoreductase (deaminating), EC 1.4.3.2
   H(+) + H2O + dioxygen + L-tyrosine zwitterion <=> H(+) + NH4(+) + 3-(4-hydroxyphenyl)pyruvate + hydrogen peroxide  (intracellular)
   Genes: BMA10247_2764 or BMA10247_2927 or BMA10247_A0916 or BMA10247_A1762

14. L-tyrosine:pyruvate aminotransferase, EC 2.6.1.58
   pyruvate + L-tyrosine zwitterion <=> 3-(4-hydroxyphenyl)pyruvate + L-alanine zwitterion  (intracellular)
   Genes: BMA10247_2764 or BMA10247_2927 or BMA10247_A0916 or BMA10247_A1762

15. Homogentisate:oxygen 1,2-oxidoreductase (decyclizing), EC 1.13.11.5
   H(+) + 4-maleylacetoacetate <=> homogentisate + dioxygen  (intracellular)
   Genes: BMA10247_1921 or MetaCyc_GH97_1911_MONOMER

16. 3-Maleylpyruvate cis-trans-isomerase, EC 5.2.1.2, 5.2.1.4
   3-maleylpyruvate <=> 3-fumarylpyruvate  (intracellular)
   Genes: BMA10247_2921

17. R04777, EC 2.3.1.-
   H(+) + CoA + p-Hydroxyphenylacetylglycine <=> glycine + 4-Hydroxyphenylacetyl-CoA  (intracellular)
   Genes: BMA10247_1193 or BMA10247_2915 or BMA10247_A0798 or BMA10247_A1902

18. 5-Carboxymethyl-2-hydroxymuconate delta2,delta4-2-oxo,delta3-isomerase, EC 5.3.3.10
   (3E)-5-oxopent-3-ene-1,2,5-tricarboxylate <=> 5-Carboxy-2-oxohept-3-enedioate  (intracellular)
   Genes: BMA10247_A1509

19. 5-oxopent-3-ene-1,2,5-tricarboxylate carboxy-lyase, EC 4.1.1.68
   H(+) + 5-Carboxy-2-oxohept-3-enedioate <=> CO(2) + 2-oxohept-3-enedioate  (intracellular)
   Genes: BMA10247_A1512 or BMA10247_A1513

20. R04895, EC 4.2.1.-
   2-oxohept-3-enedioate + H2O <=> 4-hydroxy-2-ketopimelate  (intracellular)
   Genes: BMA10247_A1508 or MetaCyc_GH97_5032_MONOMER

21. R04131, EC 4.2.1.-
   H2O + 2-Oxohept-3-enedioate <=> 4-hydroxy-2-ketopimelate  (intracellular)
   Genes: BMA10247_A1508

22. R04134, EC 5.3.3.-
   2-oxohept-3-enedioate <=> 2-Oxohept-3-enedioate  (intracellular)
   Genes: BMA10247_A1512 or BMA10247_A1513

23. R03943, EC 2.1.1.-
   H(+) + S-adenosyl-L-homocysteine + Hordenine <=> S-adenosyl-L-methionine + N-methyltyraminium  (intracellular)
   Genes: BMA10247_2034 or BMA10247_2892 or BMA10247_A1343

24. 4-Maleylacetoacetate cis-trans-isomerase, EC 5.2.1.2
   4-maleylacetoacetate <=> 4-fumarylacetoacetate(2-)  (intracellular)
   Genes: MetaCyc_GH97_2911_MONOMER

25. 4-fumarylacetoacetate fumarylhydrolase, EC 3.7.1.2
   H2O + 4-fumarylacetoacetate(2-) <=> H(+) + acetoacetate + fumarate(2-)  (intracellular)
   Genes: BMA10247_1920 or BMA10247_3214 or MetaCyc_GH97_3949_MONOMER or MetaCyc_GH97_4679_MONOMER or MetaCyc_GH97_5303_MONOMER or MetaCyc_GH97_3200_MONOMER or MetaCyc_GH97_1910_MONOMER

Genes: BMA10247_3528, BMA10247_A0891, MetaCyc_GH97_3512_MONOMER, MetaCyc_GH97_4423_MONOMER, BMA10247_A0808, MetaCyc_GH97_4341_MONOMER, BMA10247_0070, BMA10247_A0157, BMA10247_A0189, MetaCyc_GH97_714_MONOMER, MetaCyc_GH97_1863_MONOMER, MetaCyc_GH97_3431_MONOMER, MetaCyc_GH97_70_MONOMER, MetaCyc_GH97_3693_MONOMER, MetaCyc_GH97_3725_MONOMER, MetaCyc_GH97_5237_MONOMER, BMA10247_2921, BMA10247_1921, MetaCyc_GH97_1911_MONOMER, BMA10247_A1510, MetaCyc_GH97_5034_MONOMER, BMA10247_1193, BMA10247_2915, BMA10247_A0798, BMA10247_A1902, BMA10247_A1509, BMA10247_A1512, BMA10247_A1513, BMA10247_A1508, MetaCyc_GH97_5032_MONOMER, BMA10247_A1511, MetaCyc_GH97_5035_MONOMER, BMA10247_2764, BMA10247_2927, BMA10247_A0916, BMA10247_A1762, MetaCyc_GH97_4448_MONOMER, MetaCyc_GH97_5281_MONOMER, BMA10247_2034, BMA10247_2892, BMA10247_A1343, BMA10247_1920, BMA10247_3214, MetaCyc_GH97_3949_MONOMER, MetaCyc_GH97_4679_MONOMER, MetaCyc_GH97_5303_MONOMER, MetaCyc_GH97_3200_MONOMER, MetaCyc_GH97_1910_MONOMER, MetaCyc_GH97_2911_MONOMER, MetaCyc_GH97_4409_MONOMER, MetaCyc_GH97_1060_MONOMER, MetaCyc_GH97_4378_MONOMER, MetaCyc_GH97_4511_MONOMER